One subsystem of SRR9220580.asm1 (Gibbons-Lab/2021_microbiome_course_data), a genome-scale metabolic model of an organism or community that the file does not name: 405 reactions and 334 genes (part 1 of 3).
The model file names no subsystems; reactions are grouped by the subsystem or pathway that their identifiers have in BiGG, VMH, KEGG or MetaCyc, so a group may be only a fragment of its pathway.

1. 1,2 diacylglycerol transport via flipping (periplasm to cytoplasm, n-C14:0)
   1,2-Diacyl-sn-glycerol (ditetradecanoyl, n-C14:0) [periplasm] → 1,2-Diacyl-sn-glycerol (ditetradecanoyl, n-C14:0) [cytosol]

2. 1,2 diacylglycerol transport via flipping (periplasm to cytoplasm, n-C16:0)
   1,2-Diacyl-sn-glycerol (dihexadecanoyl, n-C16:0) [periplasm] → 1,2-Diacyl-sn-glycerol (dihexadecanoyl, n-C16:0) [cytosol]

3. 1,2 diacylglycerol transport via flipping (periplasm to cytoplasm, n-C18:0)
   1,2-Diacyl-sn-glycerol (dioctadecanoyl, n-C18:0) [periplasm] → 1,2-Diacyl-sn-glycerol (dioctadecanoyl, n-C18:0) [cytosol]

4. 1,2 diacylglycerol transport via flipping (periplasm to cytoplasm, n-C18:1)
   1,2-Diacyl-sn-glycerol (dioctadec-11-enoyl, n-C18:1) [periplasm] → 1,2-Diacyl-sn-glycerol (dioctadec-11-enoyl, n-C18:1) [cytosol]

5. (R)-Propane-1,2-diol facilitated transport (periplasm)
   (R)-Propane-1,2-diol [periplasm] ⇌ (R)-Propane-1,2-diol [cytosol]
   Genes: k141_576_77

6. (S)-Propane-1,2-diol facilitated transport (periplasm)
   (S)-Propane-1,2-diol [periplasm] ⇌ (S)-Propane-1,2-diol [cytosol]
   Genes: k141_576_77

7. 1,4-alpha-D-glucan transport via ABC system (periplasm)
   1,4-alpha-D-glucan [periplasm] + ATP [cytosol] + H2O [cytosol] → 1,4-alpha-D-glucan [cytosol] + ADP [cytosol] + H+ [cytosol] + Phosphate [cytosol]
   Genes: k141_372_269 and k141_372_271 and k141_372_272 and k141_372_273

8. 2,3-diaminopropionate transport in via proton symport
   2,3-diaminopropionate [periplasm] + H+ [periplasm] → 2,3-diaminopropionate [cytosol] + H+ [cytosol]

9. 2 5 diketo D gluconate transport via proton symport  reversible  periplasm
   2,5-diketo-D-gluconate [periplasm] + H+ [periplasm] → 2,5-diketo-D-gluconate [cytosol] + H+ [cytosol]

10. 2-Acyl-sn-glycero-3-phosphatidate (n-C12:0) transporter via facilitated diffusion (periplasm)
   2-dodecanoyl-sn-glycerol 3-phosphate [periplasm] → 2-dodecanoyl-sn-glycerol 3-phosphate [cytosol]
   Genes: k141_456_74

11. 2-Acyl-sn-glycero-3-phosphatidate (n-C14:1) transporter via facilitated diffusion (periplasm)
   2-tetradec-7-enoyl-sn-glycerol 3-phosphate [periplasm] → 2-tetradec-7-enoyl-sn-glycerol 3-phosphate [cytosol]
   Genes: k141_456_74

12. 2-Acyl-sn-glycero-3-phosphatidate (n-C16:1) transporter via facilitated diffusion (periplasm)
   2-hexadec-9-enoyl-sn-glycerol 3-phosphate [periplasm] → 2-hexadec-9-enoyl-sn-glycerol 3-phosphate [cytosol]
   Genes: k141_456_74

13. 2-Acyl-sn-glycero-3-phosphoethanolamine (n-C12:0) transporter via facilitated diffusion (periplasm)
   2-Acyl-sn-glycero-3-phosphoethanolamine (n-C12:0) [periplasm] → 2-Acyl-sn-glycero-3-phosphoethanolamine (n-C12:0) [cytosol]
   Genes: k141_456_74

14. 2-Acyl-sn-glycero-3-phosphoethanolamine (n-C14:0) transporter via facilitated diffusion (periplasm)
   2-Acyl-sn-glycero-3-phosphoethanolamine (n-C14:0) [periplasm] → 2-Acyl-sn-glycero-3-phosphoethanolamine (n-C14:0) [cytosol]
   Genes: k141_456_74

15. 2-Acyl-sn-glycero-3-phosphoethanolamine (n-C14:1) transporter via facilitated diffusion (periplasm)
   2-Acyl-sn-glycero-3-phosphoethanolamine (n-C14:1) [periplasm] → 2-Acyl-sn-glycero-3-phosphoethanolamine (n-C14:1) [cytosol]
   Genes: k141_456_74

16. 2-Acyl-sn-glycero-3-phosphoethanolamine (n-C16:0) transporter via facilitated diffusion (periplasm)
   2-Acyl-sn-glycero-3-phosphoethanolamine (n-C16:0) [periplasm] → 2-Acyl-sn-glycero-3-phosphoethanolamine (n-C16:0) [cytosol]
   Genes: k141_456_74

17. 2-Acyl-sn-glycero-3-phosphoethanolamine (n-C16:1) transporter via facilitated diffusion (periplasm)
   2-Acyl-sn-glycero-3-phosphoethanolamine (n-C16:1) [periplasm] → 2-Acyl-sn-glycero-3-phosphoethanolamine (n-C16:1) [cytosol]
   Genes: k141_456_74

18. 2-Acyl-sn-glycero-3-phosphoethanolamine (n-C18:0) transporter via facilitated diffusion (periplasm)
   2-Acyl-sn-glycero-3-phosphoethanolamine (n-C18:0) [periplasm] → 2-Acyl-sn-glycero-3-phosphoethanolamine (n-C18:0) [cytosol]
   Genes: k141_456_74

19. 2-Acyl-sn-glycero-3-phosphoethanolamine (n-C18:1) transporter via facilitated diffusion (periplasm)
   2-Acyl-sn-glycero-3-phosphoethanolamine (n-C18:1) [periplasm] → 2-Acyl-sn-glycero-3-phosphoethanolamine (n-C18:1) [cytosol]
   Genes: k141_456_74

20. 2-Acyl-sn-glycero-3-phosphoglycerol (n-C12:0) transporter via facilitated diffusion (periplasm)
   2-Acyl-sn-glycero-3-phosphoglycerol (n-C12:0) [periplasm] → 2-Acyl-sn-glycero-3-phosphoglycerol (n-C12:0) [cytosol]
   Genes: k141_456_74

21. 2-Acyl-sn-glycero-3-phosphoglycerol (n-C14:0) transporter via facilitated diffusion (periplasm)
   2-Acyl-sn-glycero-3-phosphoglycerol (n-C14:0) [periplasm] → 2-Acyl-sn-glycero-3-phosphoglycerol (n-C14:0) [cytosol]
   Genes: k141_456_74

22. 2-Acyl-sn-glycero-3-phosphoglycerol (n-C14:1) transporter via facilitated diffusion (periplasm)
   2-Acyl-sn-glycero-3-phosphoglycerol (n-C14:1) [periplasm] → 2-Acyl-sn-glycero-3-phosphoglycerol (n-C14:1) [cytosol]
   Genes: k141_456_74

23. 2-Acyl-sn-glycero-3-phosphoglycerol (n-C16:0) transporter via facilitated diffusion (periplasm)
   2-Acyl-sn-glycero-3-phosphoglycerol (n-C16:0) [periplasm] → 2-Acyl-sn-glycero-3-phosphoglycerol (n-C16:0) [cytosol]
   Genes: k141_456_74

24. 2-Acyl-sn-glycero-3-phosphoglycerol (n-C16:1) transporter via facilitated diffusion (periplasm)
   2-Acyl-sn-glycero-3-phosphoglycerol (n-C16:1) [periplasm] → 2-Acyl-sn-glycero-3-phosphoglycerol (n-C16:1) [cytosol]
   Genes: k141_456_74

25. 2-Acyl-sn-glycero-3-phosphoglycerol (n-C18:0) transporter via facilitated diffusion (periplasm)
   2-Acyl-sn-glycero-3-phosphoglycerol (n-C18:0) [periplasm] → 2-Acyl-sn-glycero-3-phosphoglycerol (n-C18:0) [cytosol]
   Genes: k141_456_74

26. 2-Acyl-sn-glycero-3-phosphoglycerol (n-C18:1) transporter via facilitated diffusion (periplasm)
   2-Acyl-sn-glycero-3-phosphoglycerol (n-C18:1) [periplasm] → 2-Acyl-sn-glycero-3-phosphoglycerol (n-C18:1) [cytosol]
   Genes: k141_456_74

27. 2 ketogluconate transporter
   2-Dehydro-D-gluconate [periplasm] + H+ [periplasm] → 2-Dehydro-D-gluconate [cytosol] + H+ [cytosol]
   Genes: k141_306_136

28. D Glycerate 2 phosphate phosphate antiporter periplasm
   D-Glycerate 2-phosphate [periplasm] + Phosphate [cytosol] → D-Glycerate 2-phosphate [cytosol] + Phosphate [periplasm]
   Genes: k141_639_99

29. H+/Isovalerate symport (periplasm)
   3-Methylbutanoic acid [periplasm] + H+ [periplasm] → 3-Methylbutanoic acid [cytosol] + H+ [cytosol]
   Genes: k141_372_233

30. Na+/Isovalerate symport (periplasm)
   3-Methylbutanoic acid [periplasm] + Sodium [periplasm] → 3-Methylbutanoic acid [cytosol] + Sodium [cytosol]
   Genes: k141_372_233

31. 3 Phospho D glycerate phosphate antiporter periplasm
   3-Phospho-D-glycerate [periplasm] + Phosphate [cytosol] → 3-Phospho-D-glycerate [cytosol] + Phosphate [periplasm]
   Genes: k141_639_99

32. P-aminobenzoyl glutamate:H+ symporter
   4-aminobenzoyl-glutamate [periplasm] + H+ [periplasm] → 4-aminobenzoyl-glutamate [cytosol] + H+ [cytosol]
   Genes: k141_26_124

33. 4 hydroxyphenylacetate transport in via proton symport periplasm
   4-Hydroxyphenylacetate [periplasm] + H+ [periplasm] → 4-Hydroxyphenylacetate [cytosol] + H+ [cytosol]
   Genes: k141_360_240

34. 4 hydroxyphenylacetate transport in via proton symport periplasm
   4 Hydroxyphenylacetic acid C8H8O3 [periplasm] + H+ [periplasm] → 4 Hydroxyphenylacetic acid C8H8O3 [cytosol] + H+ [cytosol]
   Genes: k141_360_240

35. 4-hydroxy-L-threonine transport
   4-Hydroxy-L-threonine [periplasm] + H+ [periplasm] → 4-Hydroxy-L-threonine [cytosol] + H+ [cytosol]
   Genes: k141_21_229

36. 4 Oxopentanoate transport via Na symport
   4 Oxopentanoate [periplasm] + Sodium [periplasm] → 4 Oxopentanoate [cytosol] + Sodium [cytosol]
   Genes: k141_372_233

37. 5-Dehydro-D-gluconate transport via proton symport, reversible (periplasm)
   5-Dehydro-D-gluconate [periplasm] + H+ [periplasm] → 5-Dehydro-D-gluconate [cytosol] + H+ [cytosol]
   Genes: k141_307_106

38. 5-Methylthio-D-ribose transport via proton symport (periplasm)
   5-Methylthio-D-ribose [periplasm] + H+ [periplasm] → 5-Methylthio-D-ribose [cytosol] + H+ [cytosol]

39. Acetoacetate transport via proton symport  (periplasm)
   Acetoacetate [periplasm] + H+ [periplasm] → Acetoacetate [cytosol] + H+ [cytosol]
   Genes: k141_639_83

40. Acetaldehyde reversible transport (periplasm)
   Acetaldehyde [periplasm] ⇌ Acetaldehyde [cytosol]
   Genes: none (spontaneous)

41. N-acetylneuraminate proton symport (periplasm)
   N-Acetylneuraminate [periplasm] + H+ [periplasm] → N-Acetylneuraminate [cytosol] + H+ [cytosol]
   Genes: k141_21_329

42. Cisaconitate transport periplasm
   Cis-Aconitate [periplasm] → Cis-Aconitate [cytosol]

43. O-Acetyl-L-serine export via facilitated transport
   O-Acetyl-L-serine [cytosol] → O-Acetyl-L-serine [periplasm]
   Genes: k141_322_141 or k141_74_10

44. Acetate reversible transport via proton symport (periplasm)
   Acetate [periplasm] + H+ [periplasm] → Acetate [cytosol] + H+ [cytosol]
   Genes: k141_360_177 or k141_372_233

45. Na+/Acetate symport (periplasm)
   Acetate [periplasm] + Sodium [periplasm] → Acetate [cytosol] + Sodium [cytosol]
   Genes: k141_372_233

46. Acetate transport in via proton symport
   Acetate [periplasm] + 2 H+ [periplasm] → Acetate [cytosol] + 2 H+ [cytosol]
   Genes: k141_431_12

47. Adenine transport via proton symport (reversible) (periplasm)
   Adenine [periplasm] + H+ [periplasm] → Adenine [cytosol] + H+ [cytosol]
   Genes: k141_306_110 or k141_306_158 or k141_306_98

48. Adenosine transport in via proton symport (periplasm)
   Adenosine [periplasm] + H+ [periplasm] → Adenosine [cytosol] + H+ [cytosol]
   Genes: k141_21_71 or k141_639_231

49. AEP transport via ABC system periplasm
   2-Aminoethylphosphonate [periplasm] + ATP [cytosol] + H2O [cytosol] → 2-Aminoethylphosphonate [cytosol] + ADP [cytosol] + H+ [cytosol] + Phosphate [cytosol]
   Genes: k141_74_163 or (k141_360_124 and k141_720_323) or (k141_372_199 and k141_372_200 and k141_372_201)

50. Aminoimidazole riboside facilitated transport periplasm
   Aminoimidazole-riboside [periplasm] ⇌ Aminoimidazole-riboside [cytosol]

51. 2-oxoglutarate reversible transport via symport (periplasm)
   2-Oxoglutarate [periplasm] + H+ [periplasm] → 2-Oxoglutarate [cytosol] + H+ [cytosol]
   Genes: k141_74_1

52. D-alanyl-D-alanine (DalaDala) transport via ABC system (periplasm)
   D-Alanyl-D-alanine [periplasm] + ATP [cytosol] + H2O [cytosol] → ADP [cytosol] + D-Alanyl-D-alanine [cytosol] + H+ [cytosol] + Phosphate [cytosol]
   Genes: (k141_297_10 and k141_297_11 and k141_297_7 and k141_297_9) or (k141_297_10 and k141_297_11 and k141_297_7 and k141_297_8 and k141_297_9) or (k141_44_2 and k141_44_3 and k141_44_4 and k141_44_5 and k141_44_6)

53. Allantoin transport in via proton symport (periplasm)
   Allantoin [periplasm] + H+ [periplasm] → Allantoin [cytosol] + H+ [cytosol]
   Genes: k141_678_147

54. D-allose transport via ABC system (periplasm)
   D-Allose [periplasm] + ATP [cytosol] + H2O [cytosol] → ADP [cytosol] + D-Allose [cytosol] + H+ [cytosol] + Phosphate [cytosol]
   Genes: k141_306_198 and k141_306_199 and k141_639_10

55. Ampicilin transport  periplasm
   Ampicillin [periplasm] → Ampicillin [cytosol]

56. L-asparagine reversible transport via proton symport (periplasm)
   L-Asparagine [periplasm] + H+ [periplasm] → L-Asparagine [cytosol] + H+ [cytosol]
   Genes: k141_26_205

57. Arsenite efflux via ATP hydrolysis (periplasm), EC 3.6.3.16
   Arsenite [cytosol] + ATP [cytosol] + H2O [cytosol] → ADP [cytosol] + Arsenite [periplasm] + H+ [cytosol] + Phosphate [cytosol]
   Genes: k141_307_19

58. Arsenate reversible transport via symport (periplasm)
   Arsenate [periplasm] + H+ [periplasm] → Arsenate [cytosol] + H+ [cytosol]
   Genes: k141_21_108 or k141_307_29

59. L-aspartate transport via ABC system (periplasm), EC 3.6.3.21
   L-Aspartate [periplasm] + ATP [cytosol] + H2O [cytosol] → ADP [cytosol] + L-Aspartate [cytosol] + H+ [cytosol] + Phosphate [cytosol]
   Genes: (k141_21_380 and k141_21_381 and k141_21_382 and k141_21_383) or (k141_678_33 and k141_678_34 and k141_678_35 and k141_678_36)

60. L-aspartate uptake via facillitated diffusion
   L-Aspartate [periplasm] ⇌ L-Aspartate [cytosol]
   Genes: k141_720_11

61. Succinate:aspartate antiporter (periplasm)
   L-Aspartate [periplasm] + Succinate [cytosol] ⇌ L-Aspartate [cytosol] + Succinate [periplasm]
   Genes: k141_372_150 or k141_372_181 or k141_678_66

62. Succinate transport via diffusion in (periplasm)
   Succinate [periplasm] ⇌ Succinate [cytosol]
   Genes: k141_720_11

63. Citrate transport via succinate antiport (periplasm)
   Citrate [periplasm] + Succinate [cytosol] → Citrate [cytosol] + Succinate [periplasm]
   Genes: k141_678_75

64. Succinate transport via proton symport (2 H) (periplasm)
   2 H+ [periplasm] + Succinate [periplasm] → 2 H+ [cytosol] + Succinate [cytosol]
   Genes: k141_360_177 or k141_431_12

65. Succinate:fumarate antiporter (periplasm)
   Fumarate [periplasm] + Succinate [cytosol] ⇌ Fumarate [cytosol] + Succinate [periplasm]
   Genes: k141_372_150 or k141_372_181 or k141_678_66

66. Fumarate transport via diffusion in (periplasm)
   Fumarate [periplasm] ⇌ Fumarate [cytosol]
   Genes: k141_720_11

67. Succintate transport via proton symport (3 H) (periplasm)
   3 H+ [periplasm] + Succinate [periplasm] → 3 H+ [cytosol] + Succinate [cytosol]
   Genes: k141_372_150 or k141_372_181

68. Succinate:malate antiporter (periplasm)
   L-Malate [periplasm] + Succinate [cytosol] ⇌ L-Malate [cytosol] + Succinate [periplasm]
   Genes: k141_372_150 or k141_372_181 or k141_678_66

69. Succinate:D-tartrate antiporter (periplasm)
   Succinate [cytosol] + D-tartrate [periplasm] ⇌ Succinate [periplasm] + D-tartrate [cytosol]
   Genes: k141_372_181

70. Tartrate/succinate antiporter (periplasm)
   Succinate [cytosol] + L-tartrate [periplasm] ⇌ Succinate [periplasm] + L-tartrate [cytosol]
   Genes: k141_21_176

71. Aspartate transport via proton symport (2 H) (periplasm)
   L-Aspartate [periplasm] + 2 H+ [periplasm] → L-Aspartate [cytosol] + 2 H+ [cytosol]
   Genes: k141_431_12

72. L-asparate transport via proton symport (3 H) (periplasm)
   L-Aspartate [periplasm] + 3 H+ [periplasm] → L-Aspartate [cytosol] + 3 H+ [cytosol]
   Genes: k141_372_150 or k141_372_181

73. L-aspartate transport in via proton symport (periplasm)
   L-Aspartate [periplasm] + H+ [periplasm] → L-Aspartate [cytosol] + H+ [cytosol]
   Genes: k141_372_223

74. Beta-alanine transport in via proton symport (periplasm)
   Beta-Alanine [periplasm] + H+ [periplasm] → Beta-Alanine [cytosol] + H+ [cytosol]
   Genes: k141_224_31 or k141_372_73 or k141_555_158

75. Bicarbonate transport via ABC system (periplasm)
   ATP [cytosol] + H2O [cytosol] + Bicarbonate [periplasm] → ADP [cytosol] + H+ [cytosol] + Bicarbonate [cytosol] + Phosphate [cytosol]
   Genes: k141_273_127

76. Biotin transport via proton symport (periplasm)
   Biotin [periplasm] + H+ [periplasm] → Biotin [cytosol] + H+ [cytosol]

77. Butanesulfonate transport via ABC system (periplasm)
   ATP [cytosol] + Butanesulfonate [periplasm] + H2O [cytosol] → ADP [cytosol] + Butanesulfonate [cytosol] + H+ [cytosol] + Phosphate [cytosol]
   Genes: k141_273_127 or k141_720_245 or (k141_273_126 and k141_273_127) or (k141_720_245 and k141_720_248) or (k141_273_126 and k141_273_127 and k141_273_128) or (k141_720_245 and k141_720_247 and k141_720_248)

78. Butyrate transport via proton symport, reversible (periplasm)
   Butyrate (n-C4:0) [periplasm] + H+ [periplasm] → Butyrate (n-C4:0) [cytosol] + H+ [cytosol]
   Genes: k141_372_233 or k141_639_83

79. Butyrate transport via sodium symport (periplasm)
   Butyrate (n-C4:0) [periplasm] + Sodium [periplasm] → Butyrate (n-C4:0) [cytosol] + Sodium [cytosol]
   Genes: k141_372_233

80. Benzyl alcohol transport in via proton symport (periplasm)
   Benzyl alcohol [periplasm] + H+ [periplasm] → Benzyl alcohol [cytosol] + H+ [cytosol]

81. Benzoate transport in via proton symport (periplasm)
   Benzoate [periplasm] + H+ [periplasm] → Benzoate [cytosol] + H+ [cytosol]
   Genes: k141_273_136

82. Benzoate transport in via proton symport  2H
   Benzoate [periplasm] + 2 H+ [periplasm] → Benzoate [cytosol] + 2 H+ [cytosol]
   Genes: k141_431_12

83. Calcium transport via ABC system (periplasm), EC 3.6.3.8
   ATP [cytosol] + Calcium [periplasm] + H2O [cytosol] → ADP [cytosol] + Calcium [cytosol] + H+ [cytosol] + Phosphate [cytosol]
   Genes: k141_372_42

84. Catechol transport via diffusion   periplasm
   Catechol [periplasm] ⇌ Catechol [cytosol]

85. L-Cysteinylglycine (Cys-Gly) transport via ABC system (periplasm)
   ATP [cytosol] + Cys Gly [periplasm] + H2O [cytosol] → ADP [cytosol] + Cys Gly [cytosol] + H+ [cytosol] + Phosphate [cytosol]
   Genes: k141_44_2 and k141_44_3 and k141_44_4 and k141_44_5 and k141_44_6

86. Choline transport via ABC system (periplasm)
   ATP [cytosol] + Choline [periplasm] + H2O [cytosol] → ADP [cytosol] + Choline [cytosol] + H+ [cytosol] + Phosphate [cytosol]
   Genes: (k141_555_143 and k141_555_144) or (k141_718_445 and k141_718_446) or (k141_718_445 and k141_718_446 and k141_718_447) or (k141_718_445 and k141_718_446 and k141_718_447 and k141_718_448)

87. Choline transport via proton symport (periplasm)
   Choline [periplasm] + H+ [periplasm] → Choline [cytosol] + H+ [cytosol]
   Genes: k141_273_178 or k141_718_97

88. Choline  sodium cotransport
   Choline [periplasm] + Sodium [periplasm] → Choline [cytosol] + Sodium [cytosol]
   Genes: k141_718_371

89. Citrate proton symport periplasm
   Citrate [periplasm] + H+ [periplasm] → Citrate [cytosol] + H+ [cytosol]
   Genes: k141_718_277 or k141_74_1

90. Chloramphenicol transport via diffusion  periplasm to cytosol
   Chloramphenicol [periplasm] → Chloramphenicol [cytosol]

91. CO2 transporter via diffusion (periplasm)
   CO2 [periplasm] ⇌ CO2 [cytosol]
   Genes: none (spontaneous)

92. Coprogen transport via ABC system (periplasm)
   ATP [cytosol] + Coprogen [periplasm] + H2O [cytosol] → ADP [cytosol] + Coprogen [cytosol] + H+ [cytosol] + Phosphate [cytosol]
   Genes: k141_360_40 and k141_360_41 and k141_360_42

93. Creatine transport via proton symport  reversible  periplasm
   Creatine cytosol [periplasm] + H+ [periplasm] → Creatine cytosol [cytosol] + H+ [cytosol]
   Genes: k141_372_194

94. L-carnitine transport via ABC system (periplasm)
   ATP [cytosol] + L-Carnitine [periplasm] + H2O [cytosol] → ADP [cytosol] + L-Carnitine [cytosol] + H+ [cytosol] + Phosphate [cytosol]
   Genes: (k141_555_143 and k141_555_144) or (k141_718_445 and k141_718_446) or (k141_555_142 and k141_555_143 and k141_555_144)

95. L-carnitine outward transport (H+ antiport)
   L-Carnitine [periplasm] + H+ [periplasm] → L-Carnitine [cytosol] + H+ [cytosol]
   Genes: k141_372_194

96. Carnitine/butyrobetaine antiporter (periplasm)
   L-Carnitine [periplasm] + Gamma-butyrobetaine [cytosol] → L-Carnitine [cytosol] + Gamma-butyrobetaine [periplasm]
   Genes: k141_360_148

97. Cytosine transport in via proton symport (periplasm)
   Cytosine [periplasm] + H+ [periplasm] → Cytosine [cytosol] + H+ [cytosol]
   Genes: k141_273_153

98. Crotonobetaine transport via ABC system (periplasm)
   ATP [cytosol] + Crotonobetaine [periplasm] + H2O [cytosol] → ADP [cytosol] + Crotonobetaine [cytosol] + H+ [cytosol] + Phosphate [cytosol]
   Genes: k141_555_142 and k141_555_143 and k141_555_144

99. Cronobetaine outward transport (H+ antiport)
   Crotonobetaine [periplasm] + H+ [periplasm] ⇌ Crotonobetaine [cytosol] + H+ [cytosol]
   Genes: k141_372_194

100. Copper transport via ABC system (periplasm), EC 3.6.3.4
   ATP [cytosol] + Copper [periplasm] + H2O [cytosol] → ADP [cytosol] + Copper [cytosol] + H+ [cytosol] + Phosphate [cytosol]
   Genes: k141_273_13 or (k141_718_171 and k141_718_172)

101. Cyanate transport via proton symport  periplasm
   Hydrogen cyanide [periplasm] + H+ [periplasm] → Hydrogen cyanide [cytosol] + H+ [cytosol]
   Genes: k141_273_148 or k141_718_87

102. Cyanate transport via proton symport (periplasm)
   Cyanate [periplasm] + H+ [periplasm] → Cyanate [cytosol] + H+ [cytosol]
   Genes: k141_273_148

103. D-cysteine uptake via ABC system (periplasm)
   ATP [cytosol] + D-Cysteine [periplasm] + H2O [cytosol] → ADP [cytosol] + D-Cysteine [cytosol] + H+ [cytosol] + Phosphate [cytosol]

104. Cytidine transport in via proton symport (periplasm)
   Cytidine [periplasm] + H+ [periplasm] → Cytidine [cytosol] + H+ [cytosol]
   Genes: k141_21_71 or k141_639_231

105. Deoxyadenosine transport in via proton symport (periplasm)
   Deoxyadenosine [periplasm] + H+ [periplasm] → Deoxyadenosine [cytosol] + H+ [cytosol]
   Genes: k141_21_71 or k141_639_231

106. D-alanine transport via ABC peptide transporter
   D-Alanine [periplasm] + ATP [cytosol] + H2O [cytosol] → ADP [cytosol] + D-Alanine [cytosol] + H+ [cytosol] + Phosphate [cytosol]
   Genes: k141_307_59 and k141_307_64 and k141_307_65 and k141_307_66 and k141_307_67

107. D-alanine transport in via proton symport (periplasm)
   D-Alanine [periplasm] + H+ [periplasm] → D-Alanine [cytosol] + H+ [cytosol]
   Genes: k141_224_31 or k141_372_73

108. M-diaminopimelic acid ABC transport (periplasm)
   Meso-2,6-Diaminoheptanedioate [periplasm] + ATP [cytosol] + H2O [cytosol] → Meso-2,6-Diaminoheptanedioate [cytosol] + ADP [cytosol] + H+ [cytosol] + Phosphate [cytosol]
   Genes: k141_718_227

109. Deoxycytidine transport in via proton symport (periplasm)
   Deoxycytidine [periplasm] + H+ [periplasm] → Deoxycytidine [cytosol] + H+ [cytosol]
   Genes: k141_21_71 or k141_639_231

110. 2-dehydro-3-deoxy-D-gluconate transport via proton symport, reversible (periplasm)
   2-Dehydro-3-deoxy-D-gluconate [periplasm] + H+ [periplasm] → 2-Dehydro-3-deoxy-D-gluconate [cytosol] + H+ [cytosol]
   Genes: k141_576_59

111. Deoxyguanosine transport in via proton symport (periplasm)
   Deoxyguanosine [periplasm] + H+ [periplasm] → Deoxyguanosine [cytosol] + H+ [cytosol]
   Genes: k141_21_71

112. Deoxyinosine transport in via proton symport (periplasm)
   Deoxyinosine [periplasm] + H+ [periplasm] → Deoxyinosine [cytosol] + H+ [cytosol]
   Genes: k141_21_71

113. Deoxy D ribose transport via proton symport periplasm
   Deoxyribose [periplasm] + H+ [periplasm] → Deoxyribose [cytosol] + H+ [cytosol]
   Genes: k141_555_21

114. D-serine transport in via proton symport (periplasm)
   H+ [periplasm] + D-Serine [periplasm] → H+ [cytosol] + D-Serine [cytosol]
   Genes: k141_224_31 or k141_372_73

115. Deoxyuridine transport in via proton symport (periplasm)
   Deoxyuridine [periplasm] + H+ [periplasm] → Deoxyuridine [cytosol] + H+ [cytosol]
   Genes: k141_21_71 or k141_639_231

116. 1-deoxy-d-xyluose transport
   1-deoxy-D-xylulose [periplasm] + H+ [periplasm] → 1-deoxy-D-xylulose [cytosol] + H+ [cytosol]

117. D-lactate transport via proton symport (periplasm)
   H+ [periplasm] + D-Lactate [periplasm] → H+ [cytosol] + D-Lactate [cytosol]
   Genes: k141_21_88 or k141_306_50

118. Ethanolamine transport in via proton symport
   Ethanolamine [periplasm] + H+ [periplasm] → Ethanolamine [cytosol] + H+ [cytosol]
   Genes: k141_74_142

119. Ethanesulfonate transport via ABC system (periplasm)
   ATP [cytosol] + Ethanesulfonate [periplasm] + H2O [cytosol] → ADP [cytosol] + Ethanesulfonate [cytosol] + H+ [cytosol] + Phosphate [cytosol]
   Genes: k141_273_127 or k141_720_245 or (k141_273_126 and k141_273_127) or (k141_720_245 and k141_720_248) or (k141_273_126 and k141_273_127 and k141_273_128) or (k141_720_245 and k141_720_247 and k141_720_248)

120. Ethanol reversible transport via diffusion (periplasm)
   Ethanol [periplasm] ⇌ Ethanol [cytosol]
   Genes: none (spontaneous)

121. Fructose-6-phosphate transport via phosphate antiport (periplasm)
   D-Fructose 6-phosphate [periplasm] + 2 Phosphate [cytosol] → D-Fructose 6-phosphate [cytosol] + 2 Phosphate [periplasm]
   Genes: k141_306_112

122. Fatty-acid--CoA ligase (butanoate transport via vectoral Co-A coupling)
   ATP [cytosol] + Butyrate (n-C4:0) [periplasm] + CoA [cytosol] + H+ [periplasm] → AMP [cytosol] + Butanoyl-CoA [cytosol] + H+ [cytosol] + Diphosphate [cytosol]
   Genes: k141_360_151

123. Fatty-acid--CoA ligase (isovalerate transport via vectoral Co-A coupling)
   3-Methylbutanoic acid [periplasm] + ATP [cytosol] + CoA [cytosol] + H+ [periplasm] → AMP [cytosol] + H+ [cytosol] + Isovaleryl-CoA [cytosol] + Diphosphate [cytosol]
   Genes: k141_360_151

124. Fatty-acid--CoA ligase (pentanoate / valerate transport via vectoral Co-A coupling)
   ATP [cytosol] + CoA [cytosol] + H+ [periplasm] + Pentanoate [periplasm] → AMP [cytosol] + H+ [cytosol] + Diphosphate [cytosol] + Pentanoyl-CoA [cytosol]
   Genes: k141_322_6 or k141_360_151 or k141_718_101

125. FAD transporter, periplasm
   FAD [cytosol] → FAD [periplasm]
   Genes: k141_718_280

126. Formaldehyde transport via diffusion (periplasm)
   Formaldehyde [periplasm] ⇌ Formaldehyde [cytosol]
   Genes: none (spontaneous)

127. Iron (III) transport via ABC system (GTP) (periplasm)
   Iron (Fe3+) [periplasm] + GTP [cytosol] + H2O [cytosol] → Iron (Fe3+) [cytosol] + GDP [cytosol] + H+ [cytosol] + Phosphate [cytosol]
   Genes: k141_307_112

128. Enterochelin transport2 via ABC system periplasm
   ATP [cytosol] + Enterochelin [cytosol] + H2O [cytosol] → ADP [cytosol] + Enterochelin [periplasm] + H+ [cytosol] + Phosphate [cytosol]
   Genes: k141_273_49 or k141_720_267

129. Enterochelin transport (secretion)
   Enterochelin [cytosol] + H+ [periplasm] → Enterochelin [periplasm] + H+ [cytosol]
   Genes: k141_678_97

130. FMN transporter, periplasm
   FMN C17H19N4O9P [cytosol] → FMN C17H19N4O9P [periplasm]
   Genes: k141_718_280

131. Fructoselysine transport via proton symport (periplasm)
   Fructoselysine [periplasm] + H+ [periplasm] → Fructoselysine [cytosol] + H+ [cytosol]
   Genes: k141_307_152

132. D-fructuronate transport via proton symport, reversible (periplasm)
   D-Fructuronate [periplasm] + H+ [periplasm] → D-Fructuronate [cytosol] + H+ [cytosol]
   Genes: k141_360_275

133. L-fucose transport via proton symport (periplasm)
   L-Fucose [periplasm] + H+ [periplasm] → L-Fucose [cytosol] + H+ [cytosol]
   Genes: k141_555_21

134. Fumarate transport via proton symport (2 H) (periplasm)
   Fumarate [periplasm] + 2 H+ [periplasm] → Fumarate [cytosol] + 2 H+ [cytosol]
   Genes: k141_431_12

135. Fumarate transport via proton symport (3 H) (periplasm)
   Fumarate [periplasm] + 3 H+ [periplasm] → Fumarate [cytosol] + 3 H+ [cytosol]
   Genes: k141_372_150 or k141_372_181 or k141_678_66

136. Sn-glycerol-3-phosphocholine transport via ABC system (periplasm)
   ATP [cytosol] + Sn-Glycero-3-phosphocholine [periplasm] + H2O [cytosol] → ADP [cytosol] + Sn-Glycero-3-phosphocholine [cytosol] + H+ [cytosol] + Phosphate [cytosol]
   Genes: k141_307_68 and k141_307_69 and k141_307_70 and k141_307_71

137. Sn-glycerol-3-phosphoethanolamine transport via ABC system (periplasm)
   ATP [cytosol] + Sn-Glycero-3-phosphoethanolamine [periplasm] + H2O [cytosol] → ADP [cytosol] + Sn-Glycero-3-phosphoethanolamine [cytosol] + H+ [cytosol] + Phosphate [cytosol]
   Genes: k141_307_68 and k141_307_69 and k141_307_70 and k141_307_71

138. Sn-glycerol-3-phosphoglycerol transport via ABC system (periplasm)
   ATP [cytosol] + Glycerophosphoglycerol [periplasm] + H2O [cytosol] → ADP [cytosol] + Glycerophosphoglycerol [cytosol] + H+ [cytosol] + Phosphate [cytosol]
   Genes: k141_307_68 and k141_307_69 and k141_307_70 and k141_307_71

139. Sn-glycerol-3-phosphoethanolamine transport via ABC system (periplasm)
   ATP [cytosol] + Sn-Glycero-3-phospho-1-inositol [periplasm] + H2O [cytosol] → ADP [cytosol] + Sn-Glycero-3-phospho-1-inositol [cytosol] + H+ [cytosol] + Phosphate [cytosol]
   Genes: k141_307_68 and k141_307_69 and k141_307_70 and k141_307_71

140. Sn-glycerol-3-phosphoserine transport via ABC system (periplasm)
   ATP [cytosol] + Glycerophosphoserine [periplasm] + H2O [cytosol] → ADP [cytosol] + Glycerophosphoserine [cytosol] + H+ [cytosol] + Phosphate [cytosol]
   Genes: k141_307_68 and k141_307_69 and k141_307_70 and k141_307_71

141. Glucose-6-phosphate transport via phosphate antiport (periplasm)
   D-Glucose 6-phosphate [periplasm] + 2 Phosphate [cytosol] → D-Glucose 6-phosphate [cytosol] + 2 Phosphate [periplasm]
   Genes: k141_306_112

142. L-galactonate transport via proton symport (periplasm)
   L-Galactonate [periplasm] + H+ [periplasm] → L-Galactonate [cytosol] + H+ [cytosol]
   Genes: k141_360_231 or k141_39_9

143. D-galactonate transport via proton symport (periplasm)
   D-Galactonate [periplasm] + H+ [periplasm] → D-Galactonate [cytosol] + H+ [cytosol]
   Genes: k141_306_136

144. D-galactarte transport via proton symport, reversible (periplasm)
   D-Galactarate [periplasm] + H+ [periplasm] → D-Galactarate [cytosol] + H+ [cytosol]
   Genes: k141_21_237 or k141_306_136 or k141_555_33

145. D-galacturonate transport via proton symport, reversible (periplasm)
   D-Galacturonate [periplasm] + H+ [periplasm] → D-Galacturonate [cytosol] + H+ [cytosol]
   Genes: k141_21_204 or (k141_21_62 and k141_372_84)

146. D-galactose transport via ABC system (periplasm), EC 3.6.3.17
   ATP [cytosol] + D-Galactose [periplasm] + H2O [cytosol] → ADP [cytosol] + D-Galactose [cytosol] + H+ [cytosol] + Phosphate [cytosol]
   Genes: (k141_372_53 and k141_372_54 and k141_372_56) or (k141_639_10 and k141_639_11 and k141_639_9) or (k141_372_53 and k141_372_54 and k141_372_55 and k141_372_56)

147. D-galactose transport in via proton symport (periplasm)
   D-Galactose [periplasm] + H+ [periplasm] → D-Galactose [cytosol] + H+ [cytosol]
   Genes: k141_21_47

148. D-Glucosamine 6-phosphate transport via phosphate antiport (periplasm)
   D-Glucosamine 6-phosphate [periplasm] + 2 Phosphate [cytosol] → D-Glucosamine 6-phosphate [cytosol] + 2 Phosphate [periplasm]
   Genes: k141_306_112

Subsystem: Transport, Inner Membrane